One subsystem of 2702.107 (emmamglass/Gardnerella_Pangenome), a genome-scale metabolic model of Gardnerella vaginalis: 4 reactions and 1 gene.
The model file names no subsystems; reactions are grouped by the subsystem or pathway that their identifiers have in BiGG, VMH, KEGG or MetaCyc, so a group may be only a fragment of its pathway.
Gene identifiers with a prefix, such as lmoi:VV02_08280, appear to be sequence matches in KEGG and can belong to other species.

1. 4-isopropenyl-7-methyloxepan-2-one lactonohydrolase, EC 3.1.1.83
   (4S,7R)-4-Isopropenyl-7-methyl-2-oxo-oxepanone + H2O -> (3S)-6-Hydroxy-3-isopropenyl-heptanoate + H+  (cytosol)
   Genes: lmoi:VV02_08280

2. Monoterpene Epsilon-Lactone Hydrolase, EC 3.1.1.83
   (3S,6S)-6-Isopropenyl-3-methyl-2-oxo-oxepanone -> (5S)-6-Hydroxy-5-isopropenyl-2-methylhexanoate  (cytosol)
   Genes: lmoi:VV02_08280

3. Monoterpene Epsilon-Lactone Hydrolase, EC 3.1.1.83
   (4R,7R)-4-Isopropenyl-7-methyl-2-oxo-oxepanone -> (3R)-6-Hydroxy-3-isopropenyl-heptanoate  (cytosol)
   Genes: lmoi:VV02_08280

4. Isopropenylmethyloxepan-2-One Lactonohydrolase, EC 3.1.1.83
   (3S,6R)-6-Isopropenyl-3-methyl-2-oxo-oxepanone -> (5R)-6-Hydroxy-5-isopropenyl-2-methylhexanoate  (cytosol)
   Genes: lmoi:VV02_08280

Subsystem: Limonene and pinene degradation